AGORA2 Enterococcus faecalis ERV116: Starch and sucrose metabolism
Organism: Enterococcus faecalis ERV116
13 reactions and 19 genes.

- cellobiose + H2O → 2 D-glucose in the cytosol. 1,4-beta-D-Glucan glucohydrolase (EC 3.2.1.21), encoded by WP_010715114.1 or HMPREF1329_RS17070 or HMPREF1329_RS14570 or HMPREF1329_RS17045 or HMPREF1329_RS18735. MetaNetX MNXR6106.
- 2 D-Glucose 1-phosphate + H+ ⇌ Alpha-D-Glucose 1,6-bisphosphate + D-glucose in the cytosol. D Glucose 1 phosphate D glucose 1 phosphate 6 phosphotransferase, encoded by WP_002383566.1 or WP_002383690.1. MetaNetX MNXR93696.
- H2O + alpha-Methyl-D-glucoside ⇌ D-glucose + methanol in the cytosol. beta-glucosidase (methyl-alpha-D-glucoside) (EC 3.2.1.21), encoded by HMPREF1329_RS18735 or HMPREF1329_RS17070 or WP_010715114.1 or HMPREF1329_RS17045 or HMPREF1329_RS14570. MetaNetX MNXR94312.
- H2O + beta-Methylglucoside ⇌ D-glucose + methanol in the cytosol. beta-glucosidase (EC 3.2.1.21), encoded by HMPREF1329_RS17045 or HMPREF1329_RS14570 or HMPREF1329_RS17070 or WP_010715114.1 or HMPREF1329_RS18735. MetaNetX MNXR94313.
- Maltose + phosphate ⇌ beta D-Glucose 1-phosphate + D-glucose in the cytosol. Maltose phosphorylase (EC 2.4.1.8), encoded by (WP_010715073.1 or HMPREF1329_RS18415) and unknown gene. MetaNetX MNXR93724.
- phosphate + Trehalose ⇌ beta D-Glucose 1-phosphate + D-glucose in the cytosol. alpha,alpha-Trehalose:orthophosphate beta-D-glucosyltransferase (EC 2.4.1.64), encoded by (HMPREF1329_RS18415 or WP_010715073.1) and unknown gene. MetaNetX MNXR93767.
- 2 Sucrose ⇌ 1F-beta-D-Fructosylsucrose + D-glucose in the cytosol. Sucrose:sucrose 1F-beta-D-fructosyltransferase, encoded by HMPREF1329_RS09490 or WP_002356538.1.
- H2O + Sucrose 6-phosphate → D-Fructose + D-Glucose 6-phosphate in the cytosol. beta-fructofuranosidase (EC 3.2.1.26), no gene assigned. MetaNetX MNXR82862.
- phosphate + alpha,alpha-Trehalose 6-phosphate ⇌ D-Glucose 1-phosphate + D-Glucose 6-phosphate in the cytosol. trehalose 6-phosphate:phosphate b-D-glucosyltransferase (EC 2.4.1.216), encoded by HMPREF1329_RS12280. MetaNetX MNXR70913.
- 3-Phospho-D-glyceroyl phosphate + D-Glucose 1-phosphate → 3-Phospho-D-glycerate + Alpha-D-Glucose 1,6-bisphosphate in the cytosol. 3 phospho D glyceroyl phosphate alpha D glucose 1 phosphate 6 phosphotransferase, encoded by HMPREF1329_RS18865.
- H2O + Maltose → 2 D-glucose in the cytosol. Alpha-Glucosidase (EC 3.2.1.20), encoded by HMPREF1329_RS17615 or HMPREF1329_RS15590. KEGG R00028; MetaNetX MNXR101350.
- H2O + Maltose 6-phosphate → D-Glucose 6-phosphate + D-glucose in the cytosol. maltose-6-phosphate hydrolase (EC 3.2.1.122), no gene assigned. MetaNetX MNXR93691.
- Acetyl-CoA + Maltose ⇌ Acetyl-maltose + CoA in the cytosol. maltose O-acetyltransferase (EC 2.3.1.79), encoded by WP_002383873.1 or HMPREF1329_RS10955 or HMPREF1329_RS06210 or HMPREF1329_RS06060. MetaNetX MNXR3392.